NAD/NADP Cofactor Biosynthesis in an organism or community that the file does not name
Subsystem of 2016_06_29_EIs (marichards/methanococcus), a genome-scale metabolic model of an organism or community that the file does not name. It holds 9 reactions and 6 genes.

1. quinolinate synthase, EC 2.5.1.72
   Iminoaspartate + Glycerone-phosphate -> H+ + 2 H2O + Phosphate + Quinolinate  (cytosol)
   Genes: MMP1242

2. Nicotinate-nucleotide:pyrophosphate phosphoribosyltransferase, EC 2.4.2.19
   2 H+ + Quinolinate + PRPP -> CO2 + PPi + Nicotinate ribonucleotide  (cytosol)
   Genes: MMP0877

3. ATP:nicotinamide-nucleotide adenylyltransferase, EC 2.7.7.1, 2.7.7.18
   ATP + Nicotinate ribonucleotide -> PPi + Deamido-NAD  (cytosol)

4. Deamino-NAD+:ammonia ligase (AMP-forming), EC 6.3.1.5
   ATP + NH3 + Deamido-NAD -> NAD + PPi + AMP  (cytosol)
   Genes: MMP1349

5. NAD kinase (dTTP), EC 2.7.1.23
   NAD + TTP <-> NADP + dTDP  (cytosol)
   Genes: MMP1489

6. ADPribose ribophosphohydrolase, EC 3.6.1.13
   H2O + ADPribose -> ribose-5-phosphate + AMP  (cytosol)
   Genes: MMP0339

7. ATP:nicotinamide-nucleotide adenylyltransferase, EC 2.7.7.1, 2.7.7.18
   ATP + Nicotinamide ribonucleotide <-> NAD + PPi  (cytosol)
   Genes: MMP1578

8. ATP:NAD+ 2'-phosphotransferase, EC 2.7.1.23
   NAD + ATP <-> NADP + ADP  (cytosol)
   Genes: MMP1489

9. Nicotinate D-ribonucleotide:pyrophosphate phosphoribosyltransferase, EC 2.4.2.11
   H+ + Niacin + PRPP -> PPi + Nicotinate ribonucleotide  (cytosol)